One subsystem of 272563.120.PATRIC.KEGGprot.bhi (csbl/cdifficile_diet_interactions), a genome-scale metabolic model of an organism or community that the file does not name: 19 reactions and 36 genes.
The model file names no subsystems; reactions are grouped by the subsystem or pathway that their identifiers have in BiGG, VMH, KEGG or MetaCyc, so a group may be only a fragment of its pathway.
Identifiers like pdc:CDIF630_00615 are KEGG genes, often of other species, which seem to stand in for this genome's matching genes.

1. 2-Oxosuccinamate amidohydrolase, EC 3.5.1.-, 3.5.1.3
   2-Oxosuccinamate + H2O <-> NH3 + Oxaloacetate  (cytosol)
   Genes: pdc:CDIF630_00615 or pdc:CDIF630_03000

2. 2-Oxoglutaramate amidohydrolase, EC 3.5.1.-, 3.5.1.111, 3.5.1.3
   2-Oxoglutaramate + H2O <-> NH3 + 2-Oxoglutarate  (cytosol)
   Genes: pdc:CDIF630_00615 or pdc:CDIF630_03000

3. GOGAT, EC 1.4.1.13
   NADP + 2 L-Glutamate <-> NADPH + 2-Oxoglutarate + L-Glutamine + H+  (cytosol)
   Genes: cdf:CD630_15370 or sva:SVA_2724 or phx:KGNDJEFE_01414 or fva:FV113G1_09890

4. Glutamate Dehydrogenase 2, EC 1.4.1.3, 1.4.1.4
   H2O + NADP + L-Glutamate <-> NADPH + NH3 + 2-Oxoglutarate + H+  (cytosol)
   Genes: cdf:CD630_15370 or sva:SVA_2724 or phx:KGNDJEFE_01414 or fva:FV113G1_09890 or mbj:KQ51_01037

5. Gaba Transaminase, EC 2.6.1.19
   GABA + 2-Oxoglutarate <-> L-Glutamate + 4-Oxobutanoate  (cytosol)
   Genes: cdf:CD630_21580

6. Glutamate-Ammonia Ligase, EC 6.3.1.2
   ATP + NH3 + L-Glutamate -> ADP + Phosphate + L-Glutamine + H+  (cytosol)
   Genes: cdf:CD630_13430

7. AS, EC 6.3.5.4
   L-Aspartate + L-Glutamine + H2O + ATP -> L-Glutamate + L-Asparagine + PPi + AMP + 2 H+  (cytosol)
   Genes: cdf:CD630_16320 or cdf:CD630_03910

8. Glucosamine--Fructose-6-Phosphate Aminotransferase (Isomerizing), EC 2.6.1.16
   L-Glutamine + D-fructose-6-phosphate <-> L-Glutamate + D-Glucosamine phosphate  (cytosol)
   Genes: bprl:CL2_10100 or mas:Mahau_0167 or cdf:CD630_01200

9. L-Glutamate:NAD+ oxidoreductase (deaminating), EC 1.4.1.2, 1.4.1.3, 1.4.1.4
   H2O + NAD + L-Glutamate <-> NADH + NH3 + 2-Oxoglutarate + H+  (cytosol)
   Genes: cdf:CD630_01790

10. ASNN, EC 3.5.1.1, 3.5.1.38
   H2O + L-Asparagine -> NH3 + L-Aspartate  (cytosol)
   Genes: cdf:CD630_25160 or hht:F506_08165 or oan:Oant_0630 or lec:LGMK_02530

11. L-ASPARTATE-OXIDASE-RXN, EC 1.4.3.16, 1.4.3.2
   H2O + O2 + L-Aspartate -> NH3 + H2O2 + Oxaloacetate  (cytosol)
   Genes: cdf:CD630_23710

12. L-Aspartate ammonia-lyase, EC 3.5.1.38, 4.3.1.1
   L-Aspartate <-> NH3 + Fumarate  (cytosol)
   Genes: caby:Cabys_2095 or slr:L21SP2_1966

13. 2-(Nomega-L-arginino)succinate arginine-lyase (fumarate-forming), EC 4.3.2.1
   L-Argininosuccinate <-> L-Arginine + Fumarate  (cytosol)
   Genes: cdf:CD630_25000

14. ARGSS, EC 6.3.4.5
   ATP + L-Aspartate + Citrulline -> L-Argininosuccinate + PPi + AMP + 2 H+  (cytosol)
   Genes: cdf:CD630_17850

15. L-Aspartate 4-Carboxy-Lyase (L-Alanine-Forming), EC 4.1.1.12
   L-Aspartate + H+ -> CO2 + L-Alanine  (cytosol)
   Genes: cdf:CD630_25150

16. Alanine--Glyoxylate Aminotransferase, EC 2.6.1.44
   L-Alanine + Glyoxalate <-> Pyruvate + Glycine  (cytosol)
   Genes: pcl:Pcal_1612 or cex:CSE_12940

17. Aspartate Racemase, EC 5.1.1.13
   L-Aspartate <-> D-Aspartate  (cytosol)
   Genes: cdf:CD630_22540 or cdf:CD630_20280

18. L-Aspartate:ammonia ligase (AMP-forming), EC 6.3.1.1, 6.3.5.4
   ATP + NH3 + L-Aspartate -> PPi + AMP + 2 H+ + L-Asparagine  (cytosol)
   Genes: cdf:CD630_26950

19. GLUN, EC 3.5.1.2, 3.5.1.38, 6.3.5.4
   H2O + L-Glutamine -> NH3 + L-Glutamate  (cytosol)
   Genes: cdf:CD630_35900 or cdf:CD630_05580 or cdf:CD630_35910 or haxi:HAALTHF_04080n or cdf:CD630_35890 or hht:F506_08165 or cdf:CD630_35880

Subsystem: Alanine, aspartate and glutamate metabolism